Chloroalkane and chloroalkene degradation - Chelativorans sp. BNC1
KEGG pathway mes00625
Organism: Chelativorans sp. BNC1 (Prokaryotes > Bacteria > Alphaproteobacteria > Chelativorans)
Derived from the reference map by orthology, which does not show that the pathway is active here.
Class: Metabolism > Xenobiotics biodegradation and metabolism

## Reactions
- 2-Chloroethanol => Chloroacetaldehyde. 2-Chloroethanol + 2 Ferricytochrome c <=> Chloroacetaldehyde + 2 Ferrocytochrome c + 2 H+ (R05285, EC 1.1.2.8). Catalysed by alcohol dehydrogenase (cytochrome c): Meso_2605, Meso_2606.
- Chloroacetaldehyde => Chloroacetic acid. Chloroacetaldehyde + NAD+ + H2O <=> Chloroacetic acid + NADH + H+ (R05286, EC 1.2.1.3). Catalysed by aldehyde dehydrogenase (NAD+): Meso_0313, Meso_0804, Meso_4607.
- Chloroacetic acid => Glycolate. Chloroacetic acid + H2O <=> Glycolate + Hydrochloric acid (R05287, EC 3.8.1.2). Catalysed by 2-haloacid dehalogenase: Meso_0860.
- trans-3-Chloro-2-propene-1-ol => trans-3-Chloroallyl aldehyde. trans-3-Chloro-2-propene-1-ol + NAD+ <=> trans-3-Chloroallyl aldehyde + NADH + H+ (R05233, EC 1.1.1.1). Catalysed by S-(hydroxymethyl)glutathione dehydrogenase / alcohol dehydrogenase: Meso_2671; alcohol dehydrogenase, propanol-preferring: Meso_2263.
- trans-3-Chloroallyl aldehyde => trans-3-Chloroacrylic acid. trans-3-Chloroallyl aldehyde + H2O <=> trans-3-Chloroacrylic acid + 2 H+ (R05237, EC 1.2.1.3). Catalysed by aldehyde dehydrogenase (NAD+): Meso_0313, Meso_0804, Meso_4607.
- cis-3-Chloro-2-propene-1-ol => cis-3-Chloroallyl aldehyde. cis-3-Chloro-2-propene-1-ol + NAD+ <=> cis-3-Chloroallyl aldehyde + NADH + H+ (R05234, EC 1.1.1.1). Catalysed by S-(hydroxymethyl)glutathione dehydrogenase / alcohol dehydrogenase: Meso_2671; alcohol dehydrogenase, propanol-preferring: Meso_2263.
- cis-3-Chloroallyl aldehyde => cis-3-Chloroacrylic acid. cis-3-Chloroallyl aldehyde + H2O <=> cis-3-Chloroacrylic acid + 2 H+ (R05238, EC 1.2.1.3). Catalysed by aldehyde dehydrogenase (NAD+): Meso_0313, Meso_0804, Meso_4607.
